guanosine ribonucleotides de novo biosynthesis in an organism or community that the file does not name
Subsystem of GCA_013304445.1 (dienerlab/2026_strain_course), a genome-scale metabolic model of an organism or community that the file does not name. It holds 19 reactions and 5 genes.

1. ATP:2'-deoxy-5-hydroxymethylcytidine-5'-diphosphate phosphotransferase, EC 2.7.4.6
   ATP + 2'-Deoxy-5-hydroxymethylcytidine-5'-diphosphate <-> ADP + 2'-Deoxy-5-hydroxymethylcytidine-5'-triphosphate  (cytosol)
   Genes: JAAITA010000003_1_140
   KEGG R00139; MetaNetX MNXR106405

2. ATP:UDP phosphotransferase, EC 2.7.4.6
   ATP + UDP <-> ADP + UTP  (cytosol)
   Genes: JAAITA010000003_1_140
   KEGG R00156; MetaNetX MNXR101935

3. ATP:GDP phosphotransferase, EC 2.7.4.6
   ATP + GDP <-> ADP + GTP  (cytosol)
   Genes: JAAITA010000003_1_140
   KEGG R00330; MetaNetX MNXR96119

4. ATP:nucleoside-diphosphate phosphotransferase, EC 2.7.4.6
   ATP + NDP <-> ADP + NTP  (cytosol)
   Genes: JAAITA010000003_1_140
   KEGG R00331; MetaNetX MNXR106478

5. ATP:CDP phosphotransferase, EC 2.7.4.6
   ATP + CDP <-> ADP + CTP  (cytosol)
   Genes: JAAITA010000003_1_140
   KEGG R00570; MetaNetX MNXR101936

6. ATP:IDP phosphotransferase, EC 2.7.4.6
   ATP + IDP <-> ADP + ITP  (cytosol)
   Genes: JAAITA010000003_1_140
   KEGG R00722; MetaNetX MNXR101941

7. IMP:NAD+ oxidoreductase, EC 1.1.1.205
   H2O + NAD + IMP <-> H+ + NADH + XMP  (cytosol)
   Genes: JAAITA010000001_1_35 or JAAITA010000004_1_155
   KEGG R01130; MetaNetX MNXR100830

8. Xanthosine-5'-phosphate:ammonia ligase (AMP-forming), EC 6.3.5.2
   NH3 + ATP + XMP -> PPi + 3 H+ + AMP + GMP  (cytosol)
   Genes: JAAITA010000034_1_6
   KEGG R01230; MetaNetX MNXR100383

9. ATP:GMP phosphotransferase, EC 2.7.4.8
   H+ + ATP + GMP <-> ADP + GDP  (cytosol)
   Genes: JAAITA010000021_1_39
   KEGG R00332; MetaNetX MNXR100144

10. Xanthosine-5'-phosphate:L-glutamine amido-ligase (AMP-forming), EC 6.3.5.2
   H2O + ATP + L-Glutamine + XMP -> PPi + 3 H+ + AMP + L-Glutamate + GMP  (cytosol)
   Genes: JAAITA010000034_1_6
   KEGG R01231; MetaNetX MNXR100384

11. ATP:dADP phosphotransferase, EC 2.7.4.6
   ATP + dADP <-> ADP + dATP  (cytosol)
   Genes: JAAITA010000003_1_140
   KEGG R01137; MetaNetX MNXR101940

12. ATP:(d)GMP phosphotransferase, EC 2.7.4.8
   H+ + ATP + dGMP <-> ADP + dGDP  (cytosol)
   Genes: JAAITA010000021_1_39
   KEGG R02090; MetaNetX MNXR97320

13. ATP:dGDP phosphotransferase, EC 2.7.4.6
   ATP + dGDP <-> ADP + dGTP  (cytosol)
   Genes: JAAITA010000003_1_140
   KEGG R01857; MetaNetX MNXR96118

14. ATP:dTDP phosphotransferase, EC 2.7.4.6
   ATP + dTDP <-> ADP + TTP  (cytosol)
   Genes: JAAITA010000003_1_140
   KEGG R02093; MetaNetX MNXR101937

15. ATP:dCDP phosphotransferase, EC 2.7.4.6
   ATP + dCDP <-> ADP + dCTP  (cytosol)
   Genes: JAAITA010000003_1_140
   KEGG R02326; MetaNetX MNXR101939

16. ATP:dUDP phosphotransferase, EC 2.7.4.6
   ATP + dUDP <-> ADP + dUTP  (cytosol)
   Genes: JAAITA010000003_1_140
   KEGG R02331; MetaNetX MNXR101938

17. ATP:dIDP phosphotransferase, EC 2.7.4.6
   ATP + dIDP <-> ADP + dITP  (cytosol)
   Genes: JAAITA010000003_1_140
   KEGG R03530; MetaNetX MNXR101934

18. 6-thioinosine 5'-monophosphate:NAD+ oxidoreductase, EC 1.1.1.205
   H2O + NAD + 6-Thioinosine 5'-monophosphate <-> H+ + NADH + 6-Thioxanthine 5'-monophosphate  (cytosol)
   Genes: JAAITA010000001_1_35 or JAAITA010000004_1_155
   KEGG R08240; MetaNetX MNXR95106

19. 6-thioxanthine 5'-monophosphate:L-glutamine amido-ligase (AMP-forming), EC 6.3.5.2
   H2O + ATP + L-Glutamine + 6-Thioxanthine 5'-monophosphate -> PPi + 3 H+ + AMP + L-Glutamate + 6-Thioguanosine monophosphate  (cytosol)
   Genes: JAAITA010000034_1_6
   KEGG R08244; MetaNetX MNXR95107

Genes: JAAITA010000003_1_140, JAAITA010000021_1_39, JAAITA010000001_1_35, JAAITA010000004_1_155, JAAITA010000034_1_6